Biosynthesis of ansamycins in Chlamydia trachomatis A/7249
Subsystem of Path2Models BMID000000142300, a genome-scale metabolic model of Chlamydia trachomatis A/7249. It holds 1 reaction and 1 gene.
The model assigns no subsystems; reactions are grouped by the KEGG pathway of their KEGG reaction, so a group may be only a fragment of its pathway. Arrows are two-way because the pipeline did not curate directions.

1. sedoheptulose-7-phosphate:D-glyceraldehyde-3-phosphate glycolaldehydetransferase, EC 2.2.1.-, 2.2.1.1
   sedoheptulose 7-phosphate(2-) + 1-deoxy-1-imino-D-erythrose 4-phosphate <-> 3-amino-3-deoxy-D-fructose 6-phosphate + D-ribose 5-phosphate  (intracellular)
   Genes: A7249_00809